One subsystem of iCN718 strain model 470.773, a genome-scale metabolic model of Acinetobacter baumannii strain 470.773: 11 reactions and 9 genes.

1. UDP-N-acetylmuramoyl-L-alanine synthetase, EC 6.3.2.8
   L-Alanine + ATP C10H12N5O13P3 + UDP-N-acetylmuramate → ADP C10H12N5O10P2 + H+ + Phosphate + UDP-N-acetylmuramoyl-L-alanine  (cytosol)
   Genes: ABAYE0149

2. UDP-N-acetylmuramoyl-L-alanyl-D-glutamate synthetase, EC 6.3.2.9
   ATP C10H12N5O13P3 + D-Glutamate + UDP-N-acetylmuramoyl-L-alanine → ADP C10H12N5O10P2 + H+ + Phosphate + UDP-N-acetylmuramoyl-L-alanyl-D-glutamate  (cytosol)
   Genes: ABAYE3524

3. UDP-N-acetylmuramoyl-L-alanyl-D-glutamyl-meso-2,6-diaminopimelate synthetase, EC 6.3.2.13
   Meso-2,6-Diaminoheptanedioate + ATP C10H12N5O13P3 + UDP-N-acetylmuramoyl-L-alanyl-D-glutamate → ADP C10H12N5O10P2 + H+ + Phosphate + UDP-N-acetylmuramoyl-L-alanyl-D-gamma-glutamyl-meso-2,6-diaminopimelate  (cytosol)
   Genes: ABAYE0283

4. UDP-N-acetylmuramoyl-L-alanyl-D-glutamyl-meso-2,6-diaminopimeloyl-D-alanyl-D-alanine synthetase, EC 6.3.2.10
   D-Alanyl-D-alanine + ATP C10H12N5O13P3 + UDP-N-acetylmuramoyl-L-alanyl-D-gamma-glutamyl-meso-2,6-diaminopimelate → ADP C10H12N5O10P2 + H+ + Phosphate + UDP-N-acetylmuramoyl-L-alanyl-D-glutamyl-meso-2,6-diaminopimeloyl-D-alanyl-D-alanine  (cytosol)
   Genes: ABAYE0284

5. Phospho-N-acetylmuramoyl-pentapeptide-transferase (meso-2,6-diaminopimelate), EC 2.7.8.13
   Undecaprenyl phosphate + UDP-N-acetylmuramoyl-L-alanyl-D-glutamyl-meso-2,6-diaminopimeloyl-D-alanyl-D-alanine → Undecaprenyl-diphospho-N-acetylmuramoyl-L-alanyl-D-glutamyl-meso-2,6-diaminopimeloyl-D-alanyl-D-alanine + UMP C9H11N2O9P  (cytosol)
   Genes: ABAYE0285

6. UDP-N-acetylglucosamine-N-acetylmuramyl-(pentapeptide)pyrophosphoryl-undecaprenol N-acetylglucosamine transferase, EC 2.4.1.227
   UDP-N-acetyl-D-glucosamine + Undecaprenyl-diphospho-N-acetylmuramoyl-L-alanyl-D-glutamyl-meso-2,6-diaminopimeloyl-D-alanyl-D-alanine → H+ + Undecaprenyl-diphospho-N-acetylmuramoyl-(N-acetylglucosamine)-L-ala-D-glu-meso-2,6-diaminopimeloyl-D-ala-D-ala + UDP C9H11N2O12P2  (cytosol)
   Genes: ABAYE0148

7. GLNSP3, EC 6.3.1.2
   ATP C10H12N5O13P3 + Ammonium + Undecaprenyl-diphospho-N-acetylmuramoyl-(N-acetylglucosamine)-L-ala-D-glu-meso-2,6-diaminopimeloyl-D-ala-D-ala → ADP C10H12N5O10P2 + H+ + Phosphate + Undecaprenyl-diphospho-N-acetylmuramoyl-(N-acetylglucosamine)-L-alanyl-D-glutaminyl-meso-2,6-diaminopimeloyl-D-alanyl-D-alanine  (cytosol)
   Genes: ABAYE1126 or ABAYE1425

8. PPEPTIDO
   Undecaprenyl-diphospho-N-acetylmuramoyl-(N-acetylglucosamine)-L-alanyl-D-glutaminyl-meso-2,6-diaminopimeloyl-D-alanyl-D-alanine → Ppeptido + Undecaprenyl diphosphate  (cytosol)

9. PEPTIDO
   D-Alanine [cytosol] + Ppeptido [cytosol] → 0.8 D-Alanine [extracellular space] + 0.9208 Peptido [cytosol]

10. Undecaprenyl-diphosphatase
   H2O + Undecaprenyl diphosphate → H+ + Phosphate + Undecaprenyl phosphate  (cytosol)
   Genes: ABAYE0716

11. LADMA6
   5 Glycine + Undecaprenyl-diphospho-N-acetylmuramoyl-L-alanyl-D-glutamyl-meso-2,6-diaminopimeloyl-D-alanyl-D-alanine → Undecaprenyl-diphospho-N-acetylmuramoyl-(N-acetylglucosamine)-L-alanyl-D-glutaminyl-meso-2,6-diaminopimeloyl-D-alanyl-D-alanine  (cytosol)

Subsystem: Peptidoglycan biosynthesis